Methane metabolism - Microbulbifer sp. SH-1
KEGG pathway micl00680
Organism: Microbulbifer sp. SH-1 (Prokaryotes > Bacteria > other Gammaproteobacteria > Microbulbifer)
Derived from the reference map by orthology, which does not show that the pathway is active here.
Only part of this genome's gene assignments is listed here.
Class: Metabolism > Energy metabolism

Methane is metabolized principally by methanotrophs and methanogens in the global carbon cycle. Methanotrophs consume methane as the only source of carbon, while methanogens produce methane as a metabolic byproduct. Methylotrophs, which are microorganisms that can obtain energy for growth by oxidizing one-carbon compounds, such as methanol and methane, are situated between methanotrophs and methanogens. Methanogens can obtain energy for growth by converting a limited number of substrates to methane under anaerobic conditions. Three types of methanogenic pathways are known: CO2 to methane, methanol to methane, and acetate to methane. Methanogens use 2-mercaptoethanesulfonate (CoM; coenzyme M) as the terminal methyl carrier in methanogenesis and have four enzymes for CoM biosynthesis. Coenzyme B-Coenzyme M heterodisulfide reductase (Hdr), requiring for the final reaction steps of methanogenic pathway, is divided into two types: cytoplasmic HdrABC in most methanogens and membrane-bound HdrED in Methanosarcina species. In methanotrophs and methyltrophs methane is oxidized to form formaldehyde, which is at the diverging point for further oxidation to CO2 for energy source and assimilation for biosynthesis. There are three pathways that convert formaldehyde to C2 or C3 compounds: serine pathway, ribulose monophosphate pathway, and xylulose monophosphate pathway. The first two pathways are found in prokaryotes and the third is found in yeast. As a special case of methylotrophs, various amines can be used as carbon sources in trimethylamine metabolism.

Serine biosynthesis, glycerate-3P => serine (module M00020, complete in this genome):
(1) 3-Phospho-D-glycerate => 3-Phosphonooxypyruvate. 3-Phospho-D-glycerate + NAD+ <=> 3-Phosphonooxypyruvate + NADH + H+ (R01513, EC 1.1.1.95). Catalysed by D-3-phosphoglycerate dehydrogenase / 2-oxoglutarate reductase: serA (GNX18_15940).
(2) 3-Phosphonooxypyruvate => O-Phospho-L-serine. O-Phospho-L-serine + 2-Oxoglutarate <=> 3-Phosphonooxypyruvate + L-Glutamate (R04173, EC 2.6.1.52). Catalysed by phosphoserine aminotransferase: serC (GNX18_03515).
(3) O-Phospho-L-serine => L-Serine. O-Phospho-L-serine + H2O <=> L-Serine + Orthophosphate (R00582, EC 3.1.3.3). Catalysed by phosphoserine phosphatase: serB (GNX18_15280).

Further reactions:
Phosphoenolpyruvate => Oxaloacetate. Orthophosphate + Oxaloacetate <=> H2O + Phosphoenolpyruvate + CO2 (R00345, EC 4.1.1.31). Catalysed by phosphoenolpyruvate carboxylase: GNX18_12160.
Acetate <=> Acetyl phosphate. ATP + Acetate <=> ADP + Acetyl phosphate (R00315, EC 2.7.2.1). Catalysed by acetate kinase: GNX18_04830.
Acetyl phosphate <=> Acetyl-CoA. Acetyl-CoA + Orthophosphate <=> CoA + Acetyl phosphate (R00230, EC 2.3.1.8). Catalysed by phosphate acetyltransferase: GNX18_04825.
Acetate <=> Acetyl-CoA. ATP + Acetate + CoA <=> AMP + Diphosphate + Acetyl-CoA (R00235, EC 6.2.1.1). Catalysed by acetyl-CoA synthetase: acs (GNX18_08285).
D-Fructose 6-phosphate => D-Fructose 1,6-bisphosphate. ATP + D-Fructose 6-phosphate <=> ADP + D-Fructose 1,6-bisphosphate (R00756, EC 2.7.1.11). Catalysed by ATP-dependent phosphofructokinase / diphosphate-dependent phosphofructokinase: GNX18_00140.
2-Phospho-D-glycerate <=> 3-Phospho-D-glycerate (R01518, EC 5.4.2.12). Catalysed by 2,3-bisphosphoglycerate-independent phosphoglycerate mutase: GNX18_15185.
Pyruvate => Phosphoenolpyruvate. ATP + Pyruvate + H2O <=> AMP + Phosphoenolpyruvate + Orthophosphate (R00199, EC 2.7.9.2). Catalysed by pyruvate, water dikinase: ppsA (GNX18_04790), ppsA (GNX18_05145).
S-Formylglutathione => Formate. S-Formylglutathione + H2O <=> Formate + Glutathione (R00527, EC 3.1.2.12). Catalysed by S-formylglutathione hydrolase: fghA (GNX18_10295).

Modules complete in this genome:
Serine biosynthesis, glycerate-3P => serine (M00020)
